A KEGG organism pathway
Organism: Limosilactobacillus fermentum IFO 3956 (Prokaryotes > Bacteria > Bacilli > Limosilactobacillus)
The steps and any description are KEGG's general ones. This genome's genes are matched to them by orthology.

[Reaction sequence 1]
Step 1: beta-D-Glucose 6-phosphate => D-Glucono-1,5-lactone 6-phosphate. beta-D-Glucose 6-phosphate + NADP+ <=> D-Glucono-1,5-lactone 6-phosphate + NADPH + H+ (R02736, EC 1.1.1.363, 1.1.1.49). Catalysed by glucose-6-phosphate 1-dehydrogenase: LAF_1760. Alternatively: beta-D-Glucose 6-phosphate + NAD+ <=> D-Glucono-1,5-lactone 6-phosphate + NADH + H+ (R10907, EC 1.1.1.363). Catalysed by glucose-6-phosphate 1-dehydrogenase: LAF_1760.
Step 2: D-Glucono-1,5-lactone 6-phosphate => 6-Phospho-D-gluconate. D-Glucono-1,5-lactone 6-phosphate + H2O <=> 6-Phospho-D-gluconate (R02035, EC 3.1.1.31). Catalysed by 6-phosphogluconolactonase: LAF_0563, LAF_1589.
Step 3: 6-Phospho-D-gluconate => D-Ribulose 5-phosphate. 6-Phospho-D-gluconate + NADP+ <=> D-Ribulose 5-phosphate + CO2 + NADPH + H+ (R01528, EC 1.1.1.44). Catalysed by 6-phosphogluconate dehydrogenase: LAF_1761. Alternatively: 6-Phospho-D-gluconate + NAD+ <=> D-Ribulose 5-phosphate + CO2 + NADH + H+ (R10221, EC 1.1.1.343). Catalysed by 6-phosphogluconate dehydrogenase: LAF_1761.
Step 4: D-Ribulose 5-phosphate <=> D-Xylulose 5-phosphate (R01529, EC 5.1.3.1). Catalysed by ribulose-phosphate 3-epimerase: LAF_1246.
Step 5: From the product of step 3: D-Ribulose 5-phosphate <=> D-Ribose 5-phosphate. D-Ribose 5-phosphate <=> D-Ribulose 5-phosphate (R01056, EC 5.3.1.6). Catalysed by ribose 5-phosphate isomerase A: LAF_1725, LAF_0254.
Step 6: D-Ribose 5-phosphate + D-Xylulose 5-phosphate <=> Sedoheptulose 7-phosphate + D-Glyceraldehyde 3-phosphate. Sedoheptulose 7-phosphate + D-Glyceraldehyde 3-phosphate <=> D-Ribose 5-phosphate + D-Xylulose 5-phosphate (R01641, EC 2.2.1.1). Catalysed by transketolase: LAF_1721.
Step 7: Sedoheptulose 7-phosphate + D-Glyceraldehyde 3-phosphate <=> D-Erythrose 4-phosphate + D-Fructose 6-phosphate (R08575, EC 2.2.1.2). Catalysed by transaldolase: LAF_1722.
Step 8: D-Erythrose 4-phosphate + D-Xylulose 5-phosphate <=> D-Fructose 6-phosphate + D-Glyceraldehyde 3-phosphate. D-Fructose 6-phosphate + D-Glyceraldehyde 3-phosphate <=> D-Erythrose 4-phosphate + D-Xylulose 5-phosphate (R01067, EC 2.2.1.1). Catalysed by transketolase: LAF_1721.
Step 9: D-Fructose 6-phosphate <=> alpha-D-Glucose 6-phosphate. alpha-D-Glucose 6-phosphate <=> D-Fructose 6-phosphate (R13199, EC 5.3.1.9). Catalysed by glucose-6-phosphate isomerase: LAF_1686, LAF_0411.
Step 10: alpha-D-Glucose 6-phosphate <=> beta-D-Glucose 6-phosphate (R02739, EC 5.3.1.9). Catalysed by glucose-6-phosphate isomerase: LAF_1686, LAF_0411.

[Further reactions]
  D-Ribose 5-phosphate <=> 5-Phospho-alpha-D-ribose 1-diphosphate. ATP + D-Ribose 5-phosphate <=> AMP + 5-Phospho-alpha-D-ribose 1-diphosphate (R01049, EC 2.7.6.1). Catalysed by ribose-phosphate pyrophosphokinase: LAF_0196, LAF_0594.
  D-Xylulose 5-phosphate => D-Glyceraldehyde 3-phosphate. D-Xylulose 5-phosphate + Orthophosphate <=> Acetyl phosphate + D-Glyceraldehyde 3-phosphate + H2O (R01621, EC 4.1.2.9). Catalysed by xylulose-5-phosphate/fructose-6-phosphate phosphoketolase: LAF_1747.
  alpha-D-Glucose 6-phosphate <=> beta-D-Fructose 6-phosphate (R02740, EC 5.3.1.9). Catalysed by glucose-6-phosphate isomerase: LAF_1686, LAF_0411.
  D-Gluconic acid => 6-Phospho-D-gluconate. ATP + D-Gluconic acid <=> ADP + 6-Phospho-D-gluconate (R01737, EC 2.7.1.12). Catalysed by gluconokinase: LAF_1047.
  D-Ribose <=> D-Ribose 5-phosphate. ATP + D-Ribose <=> ADP + D-Ribose 5-phosphate (R01051, EC 2.7.1.15). Catalysed by ribokinase: LAF_1738, LAF_1742, LAF_1689.
  alpha-D-Ribose 1-phosphate <=> D-Ribose 5-phosphate (R01057, EC 5.4.2.2). Catalysed by phosphoglucomutase: LAF_0350.
  2-Deoxy-D-ribose 5-phosphate <=> D-Glyceraldehyde 3-phosphate. 2-Deoxy-D-ribose 5-phosphate <=> D-Glyceraldehyde 3-phosphate + Acetaldehyde (R01066, EC 4.1.2.4). Catalysed by deoxyribose-phosphate aldolase: LAF_1740.
  Deoxyribose <=> 2-Deoxy-D-ribose 5-phosphate. 2-Deoxy-D-ribose 5-phosphate + ADP <=> Deoxyribose + ATP (R02750, EC 2.7.1.15, 2.7.1.229). Catalysed by ribokinase: LAF_1738, LAF_1742, LAF_1689.

This pathway is Pentose phosphate pathway - Limosilactobacillus fermentum IFO 3956.
KEGG pathway lfe00030
Class: Metabolism > Carbohydrate metabolism

[Modules complete in this genome]
  Pentose phosphate pathway (Pentose phosphate cycle) (M00004)
  PRPP biosynthesis, ribose-5P => PRPP (M00005)
  Pentose phosphate pathway, oxidative phase, glucose-6P => ribulose-5P (M00006)
  Pentose phosphate pathway, non-oxidative phase, fructose-6P => ribose-5P (M00007)
